Pyruvate metabolism in Saccharomyces cerevisiae S288C
Subsystem of The Consensus Genome-Scale Metabolic Model of Yeast (hongzhonglu/digital_cell_course), a genome-scale metabolic model of Saccharomyces cerevisiae S288C. It holds 6 reactions and 7 genes.

reaction | equation | compartment | EC | gene rule | PMID
r_0112: acetyl-CoA synthetase | acetate + ATP + coenzyme A -> acetyl-CoA + AMP + diphosphate | cytoplasm | 6.2.1.1 | ACS1 [YAL054C] or ACS2 [YLR153C] | 8910545
r_0114: acetyl-CoA synthetase nuclear | acetate + ATP + coenzyme A -> acetyl-CoA + AMP + diphosphate | nucleus | 6.2.1.1 | ACS2 [YLR153C] | 16857587
r_0543: homocitrate synthase | 2-oxoglutarate + acetyl-CoA + H2O -> coenzyme A + H+ + homocitrate | nucleus | 2.3.3.14 | LYS21 [YDL131W] or LYS20 [YDL182W] | -
r_0719: malic enzyme (NADP) | (S)-malate + NADP(+) -> carbon dioxide + NADPH + pyruvate | mitochondrion | 1.1.1.38 | MAE1 [YKL029C] | 9603875, 15491864, 22851014
r_0958: pyruvate carboxylase | ATP + bicarbonate + pyruvate -> ADP + H+ + oxaloacetate + phosphate | cytoplasm | 6.4.1.1 | PYC2 [YBR218C] or PYC1 [YGL062W] | -
r_1838: homocitrate synthase | 2-oxoglutarate + acetyl-CoA + H2O -> coenzyme A + H+ + homocitrate | mitochondrion | 2.3.3.14 | LYS21 [YDL131W] or LYS20 [YDL182W] | -